Arginine biosynthesis - Francisella tularensis subsp. tularensis NE061598
KEGG pathway ftr00220
Organism: Francisella tularensis subsp. tularensis NE061598 (Prokaryotes > Bacteria > other Gammaproteobacteria > Francisella)
Projected from a reference pathway through KEGG orthologs, so not all of it need apply to this organism.
Class: Metabolism > Amino acid metabolism

## Reactions
Ammonia => L-Glutamine. ATP + L-Glutamate + Ammonia <=> ADP + Orthophosphate + L-Glutamine (R00253, EC 6.3.1.2). Catalysed by glutamine synthetase: NE061598_01110.
L-Glutamine => Carbamoyl phosphate. 2 ATP + L-Glutamine + HCO3- + H2O <=> 2 ADP + Orthophosphate + L-Glutamate + Carbamoyl phosphate (R00575, EC 6.3.5.5). Catalysed by carbamoyl-phosphate synthase large subunit: carB (NE061598_09370); carbamoyl-phosphate synthase small subunit: NE061598_09365.
L-Glutamate <=> Ammonia. L-Glutamate + NADP+ + H2O <=> 2-Oxoglutarate + Ammonia + NADPH + H+ (R00248, EC 1.4.1.4). Catalysed by glutamate dehydrogenase (NADP+): NE061598_02125.
L-Glutamine => Ammonia. L-Glutamine + H2O <=> L-Glutamate + Ammonia (R00256, EC 3.5.1.2, 6.3.5.5). Catalysed by glutaminase: NE061598_01105; carbamoyl-phosphate synthase large subunit: carB; carbamoyl-phosphate synthase small subunit: NE061598_09365.
2-Oxoglutarate => L-Glutamate. L-Aspartate + 2-Oxoglutarate <=> Oxaloacetate + L-Glutamate (R00355, EC 2.6.1.1). Catalysed by aspartate aminotransferase: NE061598_05080, NE061598_06740.
